Glutathione metabolism in Enterococcus faecalis ERV62
Subsystem of AGORA2 Enterococcus faecalis ERV62, a genome-scale metabolic model of Enterococcus faecalis ERV62, version 2.01. It holds 6 reactions and 8 genes.

1. Alanyl Aminopeptidase (Cys-Gly) (AMPTASECG), EC 3.4.11.1, 3.4.11.2, 3.4.11.23, 3.4.13.-, 3.4.13.18
   L-cysteinylglycine + H2O => L-cysteine + Glycine  (cytosol)
   Genes: HMPREF1335_RS17770 or HMPREF1335_RS10820

2. Gamma-Glutamylcysteine Synthetase (GLUCYS), EC 6.3.2.2
   ATP + L-cysteine + L-glutamate => ADP + gamma-L-Glutamyl-L-cysteine + H+ + phosphate  (cytosol)
   Genes: HMPREF1335_RS15650

3. Glutathione Synthetase (GTHS), EC 6.3.2.3
   ATP + gamma-L-Glutamyl-L-cysteine + Glycine => ADP + Reduced glutathione + H+ + phosphate  (cytosol)
   Genes: HMPREF1335_RS15650

4. glutathione:NADP+ oxidoreductase (CoA-acylating) (GLTNOR)
   CoA + Reduced glutathione + NADP+ <=> CoA-glutathione + NADPH  (cytosol)
   Genes: WP_002383325.1 or HMPREF1335_RS16075

5. glutathione disulfide reductase (GTHRD), EC 1.8.1.7
   2 Reduced glutathione + NADP+ <=> Oxidized glutathione + H+ + NADPH  (cytosol)
   Genes: HMPREF1335_RS13555

6. trypanothione:hydroperoxide oxidoreductase (TPTHOR)
   N1,N8-Bis(glutathionyl)spermidine + Hydroperoxide <=> H2O + ROH + Trypanothione disulfide  (cytosol)
   Genes: WP_002415983.1 or WP_002383183.1